Path2Models BMID000000140612: Limonene and pinene degradation
Organism: Rhodobacter sphaeroides (strain ATCC 17023 / 2.4.1 / NCIB 8253 / DSM 158)
6 reactions and 9 genes.
The model assigns no subsystems; reactions are grouped by the KEGG pathway of their KEGG reaction, so a group may be only a fragment of its pathway. Arrows are two-way because the pipeline did not curate directions.

reaction | equation | compartment | EC | gene rule | PMID
MNXR16605_i: alpha-Pinene monooxygenase | H2O + alpha-pinene oxide + NAD(+) <=> H(+) + NADH(2-) + dioxygen + alpha-pinene | intracellular | 1.14.13.- | RSP_2607 | -
MNXR4546_i: Aldehyde:NAD+ oxidoreductase | H2O + perillyl aldehyde + NAD(+) <=> 2 H(+) + NADH(2-) + perillate | intracellular | 1.2.1.3 | RSP_1292 or RSP_1507 or RSP_2372 or RSP_3740 or RSP_4003 | -
MNXR60110_i: cis-2-Methyl-5-isopropylhexa-2,5-dienal dehydrogenase | H2O + (2Z)-5-isopropyl-2-methylhexa-2,5-dienal + NAD(+) <=> H(+) + H(+) + NADH(2-) + cis-2-Methyl-5-isopropylhexa-2,5-dienoic acid | intracellular | 1.2.1.- | RSP_2318 | -
MNXR4971_i: trans-2-Methyl-5-isopropylhexa-2,5-dienoyl-CoA hydro-lyase | 3-Hydroxy-2,6-dimethyl-5-methylene-heptanoyl-CoA <=> trans-2-Methyl-5-isopropylhexa-2,5-dienoyl-CoA + H2O | intracellular | 4.2.1.17 | RSP_2196 | -
MNXR1023_i: cis-2-Methyl-5-isopropylhexa-2,5-dienoyl-CoA hydro-lyase | 3-Hydroxy-2,6-dimethyl-5-methylene-heptanoyl-CoA <=> cis-2-Methyl-5-isopropylhexa-2,5-dienoyl-CoA + H2O | intracellular | 4.2.1.17 | RSP_2196 | -
MNXR60115_i: 2,6-Dimethyl-5-methylene-3-oxo-heptanoyl-CoA C-acetyltransferase | CoA + 2,6-Dimethyl-5-methylene-3-oxo-heptanoyl-CoA <=> propionyl-CoA(4-) + 3-Isopropylbut-3-enoyl-CoA | intracellular | 2.3.1.- | RSP_7377 | -